Diacylglycerol O-acyltransferase (Diacylglycerol O-acyltransferase 1, DGAT1, UniProt O75907) (part 67 of 91)

Organism: Homo sapiens

Reactions catalysed:
DG(22:0/12:0/0:0) + Isononadecanoyl-CoA => TG(22:0/12:0/i-19:0) + Coenzyme A
DG(22:0/12:0/0:0) + Isoeicosanoyl-CoA => TG(22:0/12:0/i-20:0) + Coenzyme A
DG(22:0/12:0/0:0) + Isoheneicosanoyl-CoA => TG(22:0/12:0/i-21:0) + Coenzyme A
DG(22:0/12:0/0:0) + Isodocosanoyl-CoA => TG(22:0/12:0/i-22:0) + Coenzyme A
DG(22:0/12:0/0:0) + Isotetracosanoyl-CoA => TG(22:0/12:0/i-24:0) + Coenzyme A
DG(22:0/13:0/0:0) + Anteisotridecanoyl-CoA => TG(22:0/13:0/a-13:0) + Coenzyme A
DG(22:0/13:0/0:0) + Anteisopentadecanoyl-CoA => TG(22:0/13:0/a-15:0) + Coenzyme A
DG(22:0/13:0/0:0) + Anteisoheptadecanoyl-CoA => TG(22:0/13:0/a-17:0) + Coenzyme A
DG(22:0/13:0/0:0) + Anteisoheneicosanoyl-CoA => TG(22:0/13:0/a-21:0) + Coenzyme A
DG(22:0/13:0/0:0) + Anteisopentacosanoyl-CoA => TG(22:0/13:0/a-25:0) + Coenzyme A
DG(22:0/13:0/0:0) + Isododecanoyl-CoA => TG(22:0/13:0/i-12:0) + Coenzyme A
DG(22:0/13:0/0:0) + Isotridecanoyl-CoA => TG(22:0/13:0/i-13:0) + Coenzyme A
DG(22:0/13:0/0:0) + Isotetradecanoyl-CoA => TG(22:0/13:0/i-14:0) + Coenzyme A
DG(22:0/13:0/0:0) + Isopentadecanoyl-CoA => TG(22:0/13:0/i-15:0) + Coenzyme A
DG(22:0/13:0/0:0) + Isohexadecanoyl-CoA => TG(22:0/13:0/i-16:0) + Coenzyme A
DG(22:0/13:0/0:0) + Isoheptadecanoyl-CoA => TG(22:0/13:0/i-17:0) + Coenzyme A
DG(22:0/13:0/0:0) + Isooctadecanoyl-CoA => TG(22:0/13:0/i-18:0) + Coenzyme A
DG(22:0/13:0/0:0) + Isononadecanoyl-CoA => TG(22:0/13:0/i-19:0) + Coenzyme A
DG(22:0/13:0/0:0) + Isoeicosanoyl-CoA => TG(22:0/13:0/i-20:0) + Coenzyme A
DG(22:0/13:0/0:0) + Isoheneicosanoyl-CoA => TG(22:0/13:0/i-21:0) + Coenzyme A
DG(22:0/13:0/0:0) + Isodocosanoyl-CoA => TG(22:0/13:0/i-22:0) + Coenzyme A
DG(22:0/13:0/0:0) + Isotetracosanoyl-CoA => TG(22:0/13:0/i-24:0) + Coenzyme A
DG(22:0/14:0/0:0) + Eicosadienoyl-CoA => TG(22:0/14:0/20:2(11Z,14Z)) + Coenzyme A
DG(22:0/14:0/0:0) + Dihomo-γ-Linolenoyl-CoA => TG(22:0/14:0/20:3(8Z,11Z,14Z)) + Coenzyme A
DG(22:0/14:0/0:0) + Anteisotridecanoyl-CoA => TG(22:0/14:0/a-13:0) + Coenzyme A
DG(22:0/14:0/0:0) + Anteisopentadecanoyl-CoA => TG(22:0/14:0/a-15:0) + Coenzyme A
DG(22:0/14:0/0:0) + Anteisoheptadecanoyl-CoA => TG(22:0/14:0/a-17:0) + Coenzyme A
DG(22:0/14:0/0:0) + Anteisoheneicosanoyl-CoA => TG(22:0/14:0/a-21:0) + Coenzyme A
DG(22:0/14:0/0:0) + Anteisopentacosanoyl-CoA => TG(22:0/14:0/a-25:0) + Coenzyme A
DG(22:0/14:0/0:0) + Isododecanoyl-CoA => TG(22:0/14:0/i-12:0) + Coenzyme A
DG(22:0/14:0/0:0) + Isotridecanoyl-CoA => TG(22:0/14:0/i-13:0) + Coenzyme A
DG(22:0/14:0/0:0) + Isotetradecanoyl-CoA => TG(22:0/14:0/i-14:0) + Coenzyme A
DG(22:0/14:0/0:0) + Isopentadecanoyl-CoA => TG(22:0/14:0/i-15:0) + Coenzyme A
DG(22:0/14:0/0:0) + Isohexadecanoyl-CoA => TG(22:0/14:0/i-16:0) + Coenzyme A
DG(22:0/14:0/0:0) + Isoheptadecanoyl-CoA => TG(22:0/14:0/i-17:0) + Coenzyme A
DG(22:0/14:0/0:0) + Isooctadecanoyl-CoA => TG(22:0/14:0/i-18:0) + Coenzyme A
DG(22:0/14:0/0:0) + Isononadecanoyl-CoA => TG(22:0/14:0/i-19:0) + Coenzyme A
DG(22:0/14:0/0:0) + Isoeicosanoyl-CoA => TG(22:0/14:0/i-20:0) + Coenzyme A
DG(22:0/14:0/0:0) + Isoheneicosanoyl-CoA => TG(22:0/14:0/i-21:0) + Coenzyme A
DG(22:0/14:0/0:0) + Isodocosanoyl-CoA => TG(22:0/14:0/i-22:0) + Coenzyme A
DG(22:0/14:0/0:0) + Isotetracosanoyl-CoA => TG(22:0/14:0/i-24:0) + Coenzyme A
DG(22:0/14:1(9Z)/0:0) + Eicosadienoyl-CoA => TG(22:0/14:1(9Z)/20:2(11Z,14Z)) + Coenzyme A
DG(22:0/14:1(9Z)/0:0) + Dihomo-γ-Linolenoyl-CoA => TG(22:0/14:1(9Z)/20:3(8Z,11Z,14Z)) + Coenzyme A
DG(22:0/15:0/0:0) + Eicosadienoyl-CoA => TG(22:0/15:0/20:2(11Z,14Z)) + Coenzyme A
DG(22:0/15:0/0:0) + Dihomo-γ-Linolenoyl-CoA => TG(22:0/15:0/20:3(8Z,11Z,14Z)) + Coenzyme A
DG(22:0/15:0/0:0) + Anteisotridecanoyl-CoA => TG(22:0/15:0/a-13:0) + Coenzyme A
DG(22:0/15:0/0:0) + Anteisopentadecanoyl-CoA => TG(22:0/15:0/a-15:0) + Coenzyme A
DG(22:0/15:0/0:0) + Anteisoheptadecanoyl-CoA => TG(22:0/15:0/a-17:0) + Coenzyme A
DG(22:0/15:0/0:0) + Anteisoheneicosanoyl-CoA => TG(22:0/15:0/a-21:0) + Coenzyme A
DG(22:0/15:0/0:0) + Anteisopentacosanoyl-CoA => TG(22:0/15:0/a-25:0) + Coenzyme A
DG(22:0/15:0/0:0) + Isododecanoyl-CoA => TG(22:0/15:0/i-12:0) + Coenzyme A
DG(22:0/15:0/0:0) + Isotridecanoyl-CoA => TG(22:0/15:0/i-13:0) + Coenzyme A
DG(22:0/15:0/0:0) + Isotetradecanoyl-CoA => TG(22:0/15:0/i-14:0) + Coenzyme A
DG(22:0/15:0/0:0) + Isopentadecanoyl-CoA => TG(22:0/15:0/i-15:0) + Coenzyme A
DG(22:0/15:0/0:0) + Isohexadecanoyl-CoA => TG(22:0/15:0/i-16:0) + Coenzyme A
DG(22:0/15:0/0:0) + Isoheptadecanoyl-CoA => TG(22:0/15:0/i-17:0) + Coenzyme A
DG(22:0/15:0/0:0) + Isooctadecanoyl-CoA => TG(22:0/15:0/i-18:0) + Coenzyme A
DG(22:0/15:0/0:0) + Isononadecanoyl-CoA => TG(22:0/15:0/i-19:0) + Coenzyme A
DG(22:0/15:0/0:0) + Isoeicosanoyl-CoA => TG(22:0/15:0/i-20:0) + Coenzyme A
DG(22:0/15:0/0:0) + Isoheneicosanoyl-CoA => TG(22:0/15:0/i-21:0) + Coenzyme A
DG(22:0/15:0/0:0) + Isodocosanoyl-CoA => TG(22:0/15:0/i-22:0) + Coenzyme A
DG(22:0/15:0/0:0) + Isotetracosanoyl-CoA => TG(22:0/15:0/i-24:0) + Coenzyme A
DG(22:0/16:0/0:0) + Eicosadienoyl-CoA => TG(22:0/16:0/20:2(11Z,14Z)) + Coenzyme A
DG(22:0/16:0/0:0) + Dihomo-γ-Linolenoyl-CoA => TG(22:0/16:0/20:3(8Z,11Z,14Z)) + Coenzyme A
DG(22:0/16:0/0:0) + Anteisotridecanoyl-CoA => TG(22:0/16:0/a-13:0) + Coenzyme A
DG(22:0/16:0/0:0) + Anteisopentadecanoyl-CoA => TG(22:0/16:0/a-15:0) + Coenzyme A
DG(22:0/16:0/0:0) + Anteisoheptadecanoyl-CoA => TG(22:0/16:0/a-17:0) + Coenzyme A
DG(22:0/16:0/0:0) + Anteisoheneicosanoyl-CoA => TG(22:0/16:0/a-21:0) + Coenzyme A
DG(22:0/16:0/0:0) + Anteisopentacosanoyl-CoA => TG(22:0/16:0/a-25:0) + Coenzyme A
DG(22:0/16:0/0:0) + Isododecanoyl-CoA => TG(22:0/16:0/i-12:0) + Coenzyme A
DG(22:0/16:0/0:0) + Isotridecanoyl-CoA => TG(22:0/16:0/i-13:0) + Coenzyme A
DG(22:0/16:0/0:0) + Isotetradecanoyl-CoA => TG(22:0/16:0/i-14:0) + Coenzyme A
DG(22:0/16:0/0:0) + Isopentadecanoyl-CoA => TG(22:0/16:0/i-15:0) + Coenzyme A
DG(22:0/16:0/0:0) + Isohexadecanoyl-CoA => TG(22:0/16:0/i-16:0) + Coenzyme A
DG(22:0/16:0/0:0) + Isoheptadecanoyl-CoA => TG(22:0/16:0/i-17:0) + Coenzyme A
DG(22:0/16:0/0:0) + Isooctadecanoyl-CoA => TG(22:0/16:0/i-18:0) + Coenzyme A
DG(22:0/16:0/0:0) + Isononadecanoyl-CoA => TG(22:0/16:0/i-19:0) + Coenzyme A
DG(22:0/16:0/0:0) + Isoeicosanoyl-CoA => TG(22:0/16:0/i-20:0) + Coenzyme A
DG(22:0/16:0/0:0) + Isoheneicosanoyl-CoA => TG(22:0/16:0/i-21:0) + Coenzyme A
DG(22:0/16:0/0:0) + Isodocosanoyl-CoA => TG(22:0/16:0/i-22:0) + Coenzyme A
DG(22:0/16:0/0:0) + Isotetracosanoyl-CoA => TG(22:0/16:0/i-24:0) + Coenzyme A
DG(22:0/16:1(9Z)/0:0) + Eicosadienoyl-CoA => TG(22:0/16:1(9Z)/20:2(11Z,14Z)) + Coenzyme A
DG(22:0/16:1(9Z)/0:0) + Dihomo-γ-Linolenoyl-CoA => TG(22:0/16:1(9Z)/20:3(8Z,11Z,14Z)) + Coenzyme A
DG(22:0/17:0/0:0) + Anteisotridecanoyl-CoA => TG(22:0/17:0/a-13:0) + Coenzyme A
DG(22:0/17:0/0:0) + Anteisopentadecanoyl-CoA => TG(22:0/17:0/a-15:0) + Coenzyme A
DG(22:0/17:0/0:0) + Anteisoheptadecanoyl-CoA => TG(22:0/17:0/a-17:0) + Coenzyme A
DG(22:0/17:0/0:0) + Anteisoheneicosanoyl-CoA => TG(22:0/17:0/a-21:0) + Coenzyme A
DG(22:0/17:0/0:0) + Anteisopentacosanoyl-CoA => TG(22:0/17:0/a-25:0) + Coenzyme A
DG(22:0/17:0/0:0) + Isododecanoyl-CoA => TG(22:0/17:0/i-12:0) + Coenzyme A
DG(22:0/17:0/0:0) + Isotridecanoyl-CoA => TG(22:0/17:0/i-13:0) + Coenzyme A
DG(22:0/17:0/0:0) + Isotetradecanoyl-CoA => TG(22:0/17:0/i-14:0) + Coenzyme A
DG(22:0/17:0/0:0) + Isopentadecanoyl-CoA => TG(22:0/17:0/i-15:0) + Coenzyme A
DG(22:0/17:0/0:0) + Isohexadecanoyl-CoA => TG(22:0/17:0/i-16:0) + Coenzyme A
DG(22:0/17:0/0:0) + Isoheptadecanoyl-CoA => TG(22:0/17:0/i-17:0) + Coenzyme A
DG(22:0/17:0/0:0) + Isooctadecanoyl-CoA => TG(22:0/17:0/i-18:0) + Coenzyme A
DG(22:0/17:0/0:0) + Isononadecanoyl-CoA => TG(22:0/17:0/i-19:0) + Coenzyme A
DG(22:0/17:0/0:0) + Isoeicosanoyl-CoA => TG(22:0/17:0/i-20:0) + Coenzyme A
DG(22:0/17:0/0:0) + Isoheneicosanoyl-CoA => TG(22:0/17:0/i-21:0) + Coenzyme A
DG(22:0/17:0/0:0) + Isodocosanoyl-CoA => TG(22:0/17:0/i-22:0) + Coenzyme A
DG(22:0/17:0/0:0) + Isotetracosanoyl-CoA => TG(22:0/17:0/i-24:0) + Coenzyme A
DG(22:0/18:0/0:0) + Eicosadienoyl-CoA => TG(22:0/18:0/20:2(11Z,14Z)) + Coenzyme A
DG(22:0/18:0/0:0) + Dihomo-γ-Linolenoyl-CoA => TG(22:0/18:0/20:3(8Z,11Z,14Z)) + Coenzyme A
DG(22:0/18:0/0:0) + Anteisotridecanoyl-CoA => TG(22:0/18:0/a-13:0) + Coenzyme A
DG(22:0/18:0/0:0) + Anteisopentadecanoyl-CoA => TG(22:0/18:0/a-15:0) + Coenzyme A
DG(22:0/18:0/0:0) + Anteisoheptadecanoyl-CoA => TG(22:0/18:0/a-17:0) + Coenzyme A
DG(22:0/18:0/0:0) + Anteisoheneicosanoyl-CoA => TG(22:0/18:0/a-21:0) + Coenzyme A
DG(22:0/18:0/0:0) + Anteisopentacosanoyl-CoA => TG(22:0/18:0/a-25:0) + Coenzyme A
DG(22:0/18:0/0:0) + Isododecanoyl-CoA => TG(22:0/18:0/i-12:0) + Coenzyme A
DG(22:0/18:0/0:0) + Isotridecanoyl-CoA => TG(22:0/18:0/i-13:0) + Coenzyme A
DG(22:0/18:0/0:0) + Isotetradecanoyl-CoA => TG(22:0/18:0/i-14:0) + Coenzyme A
DG(22:0/18:0/0:0) + Isopentadecanoyl-CoA => TG(22:0/18:0/i-15:0) + Coenzyme A
DG(22:0/18:0/0:0) + Isohexadecanoyl-CoA => TG(22:0/18:0/i-16:0) + Coenzyme A
DG(22:0/18:0/0:0) + Isoheptadecanoyl-CoA => TG(22:0/18:0/i-17:0) + Coenzyme A
DG(22:0/18:0/0:0) + Isooctadecanoyl-CoA => TG(22:0/18:0/i-18:0) + Coenzyme A
DG(22:0/18:0/0:0) + Isononadecanoyl-CoA => TG(22:0/18:0/i-19:0) + Coenzyme A
DG(22:0/18:0/0:0) + Isoeicosanoyl-CoA => TG(22:0/18:0/i-20:0) + Coenzyme A
DG(22:0/18:0/0:0) + Isoheneicosanoyl-CoA => TG(22:0/18:0/i-21:0) + Coenzyme A
DG(22:0/18:0/0:0) + Isodocosanoyl-CoA => TG(22:0/18:0/i-22:0) + Coenzyme A
DG(22:0/18:0/0:0) + Isotetracosanoyl-CoA => TG(22:0/18:0/i-24:0) + Coenzyme A
DG(22:0/18:1(11Z)/0:0) + Eicosadienoyl-CoA => TG(22:0/18:1(11Z)/20:2(11Z,14Z)) + Coenzyme A
DG(22:0/18:1(11Z)/0:0) + Dihomo-γ-Linolenoyl-CoA => TG(22:0/18:1(11Z)/20:3(8Z,11Z,14Z)) + Coenzyme A
DG(22:0/18:1(9Z)/0:0) + Eicosadienoyl-CoA => TG(22:0/18:1(9Z)/20:2(11Z,14Z)) + Coenzyme A
DG(22:0/18:1(9Z)/0:0) + Dihomo-γ-Linolenoyl-CoA => TG(22:0/18:1(9Z)/20:3(8Z,11Z,14Z)) + Coenzyme A
DG(22:0/18:2(9Z,12Z)/0:0) + Eicosadienoyl-CoA => TG(22:0/18:2(9Z,12Z)/20:2(11Z,14Z)) + Coenzyme A
DG(22:0/18:2(9Z,12Z)/0:0) + Dihomo-γ-Linolenoyl-CoA => TG(22:0/18:2(9Z,12Z)/20:3(8Z,11Z,14Z)) + Coenzyme A
DG(22:0/18:3(6Z,9Z,12Z)/0:0) + Eicosadienoyl-CoA => TG(22:0/18:3(6Z,9Z,12Z)/20:2(11Z,14Z)) + Coenzyme A
DG(22:0/18:3(6Z,9Z,12Z)/0:0) + Dihomo-γ-Linolenoyl-CoA => TG(22:0/18:3(6Z,9Z,12Z)/20:3(8Z,11Z,14Z)) + Coenzyme A
DG(22:0/18:3(9Z,12Z,15Z)/0:0) + Eicosadienoyl-CoA => TG(22:0/18:3(9Z,12Z,15Z)/20:2(11Z,14Z)) + Coenzyme A
DG(22:0/18:3(9Z,12Z,15Z)/0:0) + Dihomo-γ-Linolenoyl-CoA => TG(22:0/18:3(9Z,12Z,15Z)/20:3(8Z,11Z,14Z)) + Coenzyme A
DG(22:0/18:4(6Z,9Z,12Z,15Z)/0:0) + Eicosadienoyl-CoA => TG(22:0/18:4(6Z,9Z,12Z,15Z)/20:2(11Z,14Z)) + Coenzyme A
DG(22:0/18:4(6Z,9Z,12Z,15Z)/0:0) + Dihomo-γ-Linolenoyl-CoA => TG(22:0/18:4(6Z,9Z,12Z,15Z)/20:3(8Z,11Z,14Z)) + Coenzyme A
DG(22:0/19:0/0:0) + Anteisotridecanoyl-CoA => TG(22:0/19:0/a-13:0) + Coenzyme A
DG(22:0/19:0/0:0) + Anteisopentadecanoyl-CoA => TG(22:0/19:0/a-15:0) + Coenzyme A
DG(22:0/19:0/0:0) + Anteisoheptadecanoyl-CoA => TG(22:0/19:0/a-17:0) + Coenzyme A
DG(22:0/19:0/0:0) + Anteisoheneicosanoyl-CoA => TG(22:0/19:0/a-21:0) + Coenzyme A
DG(22:0/19:0/0:0) + Anteisopentacosanoyl-CoA => TG(22:0/19:0/a-25:0) + Coenzyme A
DG(22:0/19:0/0:0) + Isododecanoyl-CoA => TG(22:0/19:0/i-12:0) + Coenzyme A
DG(22:0/19:0/0:0) + Isotridecanoyl-CoA => TG(22:0/19:0/i-13:0) + Coenzyme A
DG(22:0/19:0/0:0) + Isotetradecanoyl-CoA => TG(22:0/19:0/i-14:0) + Coenzyme A
DG(22:0/19:0/0:0) + Isopentadecanoyl-CoA => TG(22:0/19:0/i-15:0) + Coenzyme A
DG(22:0/19:0/0:0) + Isohexadecanoyl-CoA => TG(22:0/19:0/i-16:0) + Coenzyme A
DG(22:0/19:0/0:0) + Isoheptadecanoyl-CoA => TG(22:0/19:0/i-17:0) + Coenzyme A
DG(22:0/19:0/0:0) + Isooctadecanoyl-CoA => TG(22:0/19:0/i-18:0) + Coenzyme A
DG(22:0/19:0/0:0) + Isononadecanoyl-CoA => TG(22:0/19:0/i-19:0) + Coenzyme A
DG(22:0/19:0/0:0) + Isoeicosanoyl-CoA => TG(22:0/19:0/i-20:0) + Coenzyme A
DG(22:0/19:0/0:0) + Isoheneicosanoyl-CoA => TG(22:0/19:0/i-21:0) + Coenzyme A
DG(22:0/19:0/0:0) + Isodocosanoyl-CoA => TG(22:0/19:0/i-22:0) + Coenzyme A
DG(22:0/19:0/0:0) + Isotetracosanoyl-CoA => TG(22:0/19:0/i-24:0) + Coenzyme A
DG(22:0/20:0/0:0) + Eicosadienoyl-CoA => TG(22:0/20:0/20:2(11Z,14Z)) + Coenzyme A
DG(22:0/20:0/0:0) + Dihomo-γ-Linolenoyl-CoA => TG(22:0/20:0/20:3(8Z,11Z,14Z)) + Coenzyme A
DG(22:0/20:0/0:0) + Anteisotridecanoyl-CoA => TG(22:0/20:0/a-13:0) + Coenzyme A
DG(22:0/20:0/0:0) + Anteisopentadecanoyl-CoA => TG(22:0/20:0/a-15:0) + Coenzyme A
DG(22:0/20:0/0:0) + Anteisoheptadecanoyl-CoA => TG(22:0/20:0/a-17:0) + Coenzyme A
DG(22:0/20:0/0:0) + Anteisoheneicosanoyl-CoA => TG(22:0/20:0/a-21:0) + Coenzyme A
DG(22:0/20:0/0:0) + Anteisopentacosanoyl-CoA => TG(22:0/20:0/a-25:0) + Coenzyme A
DG(22:0/20:0/0:0) + Isododecanoyl-CoA => TG(22:0/20:0/i-12:0) + Coenzyme A
DG(22:0/20:0/0:0) + Isotridecanoyl-CoA => TG(22:0/20:0/i-13:0) + Coenzyme A
DG(22:0/20:0/0:0) + Isotetradecanoyl-CoA => TG(22:0/20:0/i-14:0) + Coenzyme A
DG(22:0/20:0/0:0) + Isopentadecanoyl-CoA => TG(22:0/20:0/i-15:0) + Coenzyme A
DG(22:0/20:0/0:0) + Isohexadecanoyl-CoA => TG(22:0/20:0/i-16:0) + Coenzyme A
DG(22:0/20:0/0:0) + Isoheptadecanoyl-CoA => TG(22:0/20:0/i-17:0) + Coenzyme A
DG(22:0/20:0/0:0) + Isooctadecanoyl-CoA => TG(22:0/20:0/i-18:0) + Coenzyme A
DG(22:0/20:0/0:0) + Isononadecanoyl-CoA => TG(22:0/20:0/i-19:0) + Coenzyme A
DG(22:0/20:0/0:0) + Isoeicosanoyl-CoA => TG(22:0/20:0/i-20:0) + Coenzyme A
DG(22:0/20:0/0:0) + Isoheneicosanoyl-CoA => TG(22:0/20:0/i-21:0) + Coenzyme A
DG(22:0/20:0/0:0) + Isodocosanoyl-CoA => TG(22:0/20:0/i-22:0) + Coenzyme A
DG(22:0/20:0/0:0) + Isotetracosanoyl-CoA => TG(22:0/20:0/i-24:0) + Coenzyme A
DG(22:0/20:1(11Z)/0:0) + Eicosadienoyl-CoA => TG(22:0/20:1(11Z)/20:2(11Z,14Z)) + Coenzyme A
DG(22:0/20:1(11Z)/0:0) + Dihomo-γ-Linolenoyl-CoA => TG(22:0/20:1(11Z)/20:3(8Z,11Z,14Z)) + Coenzyme A
DG(22:0/20:2(11Z,14Z)/0:0) + Myristoleoyl-CoA => TG(22:0/20:2(11Z,14Z)/14:1(9Z)) + Coenzyme A
DG(22:0/20:2(11Z,14Z)/0:0) + Palmitoleyl-CoA => TG(22:0/20:2(11Z,14Z)/16:1(9Z)) + Coenzyme A
DG(22:0/20:2(11Z,14Z)/0:0) + cis-Vaccenoyl-CoA => TG(22:0/20:2(11Z,14Z)/18:1(11Z)) + Coenzyme A
DG(22:0/20:2(11Z,14Z)/0:0) + Oleoyl-CoA => TG(22:0/20:2(11Z,14Z)/18:1(9Z)) + Coenzyme A
DG(22:0/20:2(11Z,14Z)/0:0) + Linoleoyl-CoA => TG(22:0/20:2(11Z,14Z)/18:2(9Z,12Z)) + Coenzyme A
DG(22:0/20:2(11Z,14Z)/0:0) + γ-Linolenoyl-CoA => TG(22:0/20:2(11Z,14Z)/18:3(6Z,9Z,12Z)) + Coenzyme A
DG(22:0/20:2(11Z,14Z)/0:0) + α-Linolenoyl-CoA => TG(22:0/20:2(11Z,14Z)/18:3(9Z,12Z,15Z)) + Coenzyme A
DG(22:0/20:2(11Z,14Z)/0:0) + Stearidonoyl-CoA => TG(22:0/20:2(11Z,14Z)/18:4(6Z,9Z,12Z,15Z)) + Coenzyme A
DG(22:0/20:2(11Z,14Z)/0:0) + Gondoyl-CoA => TG(22:0/20:2(11Z,14Z)/20:1(11Z)) + Coenzyme A
DG(22:0/20:2(11Z,14Z)/0:0) + Eicosadienoyl-CoA => TG(22:0/20:2(11Z,14Z)/20:2(11Z,14Z)) + Coenzyme A
DG(22:0/20:2(11Z,14Z)/0:0) + Meadoyl-CoA => TG(22:0/20:2(11Z,14Z)/20:3(5Z,8Z,11Z)) + Coenzyme A
DG(22:0/20:2(11Z,14Z)/0:0) + Dihomo-γ-Linolenoyl-CoA => TG(22:0/20:2(11Z,14Z)/20:3(8Z,11Z,14Z)) + Coenzyme A
DG(22:0/20:2(11Z,14Z)/0:0) + Arachidonyl-CoA => TG(22:0/20:2(11Z,14Z)/20:4(5Z,8Z,11Z,14Z)) + Coenzyme A
DG(22:0/20:2(11Z,14Z)/0:0) + Eicosatetraenoyl-CoA => TG(22:0/20:2(11Z,14Z)/20:4(8Z,11Z,14Z,17Z)) + Coenzyme A
DG(22:0/20:2(11Z,14Z)/0:0) + Eicosapentaenoyl-CoA => TG(22:0/20:2(11Z,14Z)/20:5(5Z,8Z,11Z,14Z,17Z)) + Coenzyme A
DG(22:0/20:2(11Z,14Z)/0:0) + Docosanoyl-CoA => TG(22:0/20:2(11Z,14Z)/22:0) + Coenzyme A
DG(22:0/20:2(11Z,14Z)/0:0) + Erucoyl-CoA => TG(22:0/20:2(11Z,14Z)/22:1(13Z)) + Coenzyme A
DG(22:0/20:2(11Z,14Z)/0:0) + Docosadienoyl-CoA => TG(22:0/20:2(11Z,14Z)/22:2(13Z,16Z)) + Coenzyme A
DG(22:0/20:2(11Z,14Z)/0:0) + Adrenoyl-CoA => TG(22:0/20:2(11Z,14Z)/22:4(7Z,10Z,13Z,16Z)) + Coenzyme A
DG(22:0/20:2(11Z,14Z)/0:0) + Osbondoyl-CoA => TG(22:0/20:2(11Z,14Z)/22:5(4Z,7Z,10Z,13Z,16Z)) + Coenzyme A
DG(22:0/20:2(11Z,14Z)/0:0) + Clupanodonoyl-CoA => TG(22:0/20:2(11Z,14Z)/22:5(7Z,10Z,13Z,16Z,19Z)) + Coenzyme A
DG(22:0/20:2(11Z,14Z)/0:0) + Docosahexaenoyl-CoA => TG(22:0/20:2(11Z,14Z)/22:6(4Z,7Z,10Z,13Z,16Z,19Z)) + Coenzyme A
DG(22:0/20:2(11Z,14Z)/0:0) + Tetracosanoyl-CoA   => TG(22:0/20:2(11Z,14Z)/24:0) + Coenzyme A
DG(22:0/20:2(11Z,14Z)/0:0) + Nervonoyl-CoA => TG(22:0/20:2(11Z,14Z)/24:1(15Z)) + Coenzyme A
DG(22:0/20:3(5Z,8Z,11Z)/0:0) + Eicosadienoyl-CoA => TG(22:0/20:3(5Z,8Z,11Z)/20:2(11Z,14Z)) + Coenzyme A
DG(22:0/20:3(5Z,8Z,11Z)/0:0) + Dihomo-γ-Linolenoyl-CoA => TG(22:0/20:3(5Z,8Z,11Z)/20:3(8Z,11Z,14Z)) + Coenzyme A
DG(22:0/20:3(8Z,11Z,14Z)/0:0) + Myristoleoyl-CoA => TG(22:0/20:3(8Z,11Z,14Z)/14:1(9Z)) + Coenzyme A
DG(22:0/20:3(8Z,11Z,14Z)/0:0) + Palmitoleyl-CoA => TG(22:0/20:3(8Z,11Z,14Z)/16:1(9Z)) + Coenzyme A
DG(22:0/20:3(8Z,11Z,14Z)/0:0) + cis-Vaccenoyl-CoA => TG(22:0/20:3(8Z,11Z,14Z)/18:1(11Z)) + Coenzyme A
DG(22:0/20:3(8Z,11Z,14Z)/0:0) + Oleoyl-CoA => TG(22:0/20:3(8Z,11Z,14Z)/18:1(9Z)) + Coenzyme A
DG(22:0/20:3(8Z,11Z,14Z)/0:0) + Linoleoyl-CoA => TG(22:0/20:3(8Z,11Z,14Z)/18:2(9Z,12Z)) + Coenzyme A
DG(22:0/20:3(8Z,11Z,14Z)/0:0) + γ-Linolenoyl-CoA => TG(22:0/20:3(8Z,11Z,14Z)/18:3(6Z,9Z,12Z)) + Coenzyme A
DG(22:0/20:3(8Z,11Z,14Z)/0:0) + α-Linolenoyl-CoA => TG(22:0/20:3(8Z,11Z,14Z)/18:3(9Z,12Z,15Z)) + Coenzyme A
DG(22:0/20:3(8Z,11Z,14Z)/0:0) + Stearidonoyl-CoA => TG(22:0/20:3(8Z,11Z,14Z)/18:4(6Z,9Z,12Z,15Z)) + Coenzyme A
DG(22:0/20:3(8Z,11Z,14Z)/0:0) + Gondoyl-CoA => TG(22:0/20:3(8Z,11Z,14Z)/20:1(11Z)) + Coenzyme A
DG(22:0/20:3(8Z,11Z,14Z)/0:0) + Eicosadienoyl-CoA => TG(22:0/20:3(8Z,11Z,14Z)/20:2(11Z,14Z)) + Coenzyme A
DG(22:0/20:3(8Z,11Z,14Z)/0:0) + Meadoyl-CoA => TG(22:0/20:3(8Z,11Z,14Z)/20:3(5Z,8Z,11Z)) + Coenzyme A
DG(22:0/20:3(8Z,11Z,14Z)/0:0) + Dihomo-γ-Linolenoyl-CoA => TG(22:0/20:3(8Z,11Z,14Z)/20:3(8Z,11Z,14Z)) + Coenzyme A
DG(22:0/20:3(8Z,11Z,14Z)/0:0) + Arachidonyl-CoA => TG(22:0/20:3(8Z,11Z,14Z)/20:4(5Z,8Z,11Z,14Z)) + Coenzyme A
DG(22:0/20:3(8Z,11Z,14Z)/0:0) + Eicosatetraenoyl-CoA => TG(22:0/20:3(8Z,11Z,14Z)/20:4(8Z,11Z,14Z,17Z)) + Coenzyme A
DG(22:0/20:3(8Z,11Z,14Z)/0:0) + Eicosapentaenoyl-CoA => TG(22:0/20:3(8Z,11Z,14Z)/20:5(5Z,8Z,11Z,14Z,17Z)) + Coenzyme A
DG(22:0/20:3(8Z,11Z,14Z)/0:0) + Docosanoyl-CoA => TG(22:0/20:3(8Z,11Z,14Z)/22:0) + Coenzyme A
DG(22:0/20:3(8Z,11Z,14Z)/0:0) + Erucoyl-CoA => TG(22:0/20:3(8Z,11Z,14Z)/22:1(13Z)) + Coenzyme A
DG(22:0/20:3(8Z,11Z,14Z)/0:0) + Docosadienoyl-CoA => TG(22:0/20:3(8Z,11Z,14Z)/22:2(13Z,16Z)) + Coenzyme A
DG(22:0/20:3(8Z,11Z,14Z)/0:0) + Adrenoyl-CoA => TG(22:0/20:3(8Z,11Z,14Z)/22:4(7Z,10Z,13Z,16Z)) + Coenzyme A
DG(22:0/20:3(8Z,11Z,14Z)/0:0) + Osbondoyl-CoA => TG(22:0/20:3(8Z,11Z,14Z)/22:5(4Z,7Z,10Z,13Z,16Z)) + Coenzyme A
DG(22:0/20:3(8Z,11Z,14Z)/0:0) + Clupanodonoyl-CoA => TG(22:0/20:3(8Z,11Z,14Z)/22:5(7Z,10Z,13Z,16Z,19Z)) + Coenzyme A
DG(22:0/20:3(8Z,11Z,14Z)/0:0) + Docosahexaenoyl-CoA => TG(22:0/20:3(8Z,11Z,14Z)/22:6(4Z,7Z,10Z,13Z,16Z,19Z)) + Coenzyme A
DG(22:0/20:3(8Z,11Z,14Z)/0:0) + Tetracosanoyl-CoA   => TG(22:0/20:3(8Z,11Z,14Z)/24:0) + Coenzyme A
DG(22:0/20:3(8Z,11Z,14Z)/0:0) + Nervonoyl-CoA => TG(22:0/20:3(8Z,11Z,14Z)/24:1(15Z)) + Coenzyme A
DG(22:0/20:4(5Z,8Z,11Z,14Z)/0:0) + Eicosadienoyl-CoA => TG(22:0/20:4(5Z,8Z,11Z,14Z)/20:2(11Z,14Z)) + Coenzyme A
DG(22:0/20:4(5Z,8Z,11Z,14Z)/0:0) + Dihomo-γ-Linolenoyl-CoA => TG(22:0/20:4(5Z,8Z,11Z,14Z)/20:3(8Z,11Z,14Z)) + Coenzyme A
DG(22:0/20:4(8Z,11Z,14Z,17Z)/0:0) + Eicosadienoyl-CoA => TG(22:0/20:4(8Z,11Z,14Z,17Z)/20:2(11Z,14Z)) + Coenzyme A
DG(22:0/20:4(8Z,11Z,14Z,17Z)/0:0) + Dihomo-γ-Linolenoyl-CoA => TG(22:0/20:4(8Z,11Z,14Z,17Z)/20:3(8Z,11Z,14Z)) + Coenzyme A
DG(22:0/20:5(5Z,8Z,11Z,14Z,17Z)/0:0) + Eicosadienoyl-CoA => TG(22:0/20:5(5Z,8Z,11Z,14Z,17Z)/20:2(11Z,14Z)) + Coenzyme A
DG(22:0/20:5(5Z,8Z,11Z,14Z,17Z)/0:0) + Dihomo-γ-Linolenoyl-CoA => TG(22:0/20:5(5Z,8Z,11Z,14Z,17Z)/20:3(8Z,11Z,14Z)) + Coenzyme A
DG(22:0/21:0/0:0) + Anteisotridecanoyl-CoA => TG(22:0/21:0/a-13:0) + Coenzyme A
DG(22:0/21:0/0:0) + Anteisopentadecanoyl-CoA => TG(22:0/21:0/a-15:0) + Coenzyme A
DG(22:0/21:0/0:0) + Anteisoheptadecanoyl-CoA => TG(22:0/21:0/a-17:0) + Coenzyme A
DG(22:0/21:0/0:0) + Anteisoheneicosanoyl-CoA => TG(22:0/21:0/a-21:0) + Coenzyme A
DG(22:0/21:0/0:0) + Anteisopentacosanoyl-CoA => TG(22:0/21:0/a-25:0) + Coenzyme A
DG(22:0/21:0/0:0) + Isododecanoyl-CoA => TG(22:0/21:0/i-12:0) + Coenzyme A
DG(22:0/21:0/0:0) + Isotridecanoyl-CoA => TG(22:0/21:0/i-13:0) + Coenzyme A
DG(22:0/21:0/0:0) + Isotetradecanoyl-CoA => TG(22:0/21:0/i-14:0) + Coenzyme A
DG(22:0/21:0/0:0) + Isopentadecanoyl-CoA => TG(22:0/21:0/i-15:0) + Coenzyme A
DG(22:0/21:0/0:0) + Isohexadecanoyl-CoA => TG(22:0/21:0/i-16:0) + Coenzyme A
DG(22:0/21:0/0:0) + Isoheptadecanoyl-CoA => TG(22:0/21:0/i-17:0) + Coenzyme A
DG(22:0/21:0/0:0) + Isooctadecanoyl-CoA => TG(22:0/21:0/i-18:0) + Coenzyme A
DG(22:0/21:0/0:0) + Isononadecanoyl-CoA => TG(22:0/21:0/i-19:0) + Coenzyme A
DG(22:0/21:0/0:0) + Isoeicosanoyl-CoA => TG(22:0/21:0/i-20:0) + Coenzyme A
DG(22:0/21:0/0:0) + Isoheneicosanoyl-CoA => TG(22:0/21:0/i-21:0) + Coenzyme A
DG(22:0/21:0/0:0) + Isodocosanoyl-CoA => TG(22:0/21:0/i-22:0) + Coenzyme A
DG(22:0/21:0/0:0) + Isotetracosanoyl-CoA => TG(22:0/21:0/i-24:0) + Coenzyme A
DG(22:0/22:0/0:0) + Eicosadienoyl-CoA => TG(22:0/22:0/20:2(11Z,14Z)) + Coenzyme A
DG(22:0/22:0/0:0) + Dihomo-γ-Linolenoyl-CoA => TG(22:0/22:0/20:3(8Z,11Z,14Z)) + Coenzyme A
DG(22:0/22:0/0:0) + Anteisotridecanoyl-CoA => TG(22:0/22:0/a-13:0) + Coenzyme A
DG(22:0/22:0/0:0) + Anteisopentadecanoyl-CoA => TG(22:0/22:0/a-15:0) + Coenzyme A
DG(22:0/22:0/0:0) + Anteisoheptadecanoyl-CoA => TG(22:0/22:0/a-17:0) + Coenzyme A
DG(22:0/22:0/0:0) + Anteisoheneicosanoyl-CoA => TG(22:0/22:0/a-21:0) + Coenzyme A
DG(22:0/22:0/0:0) + Anteisopentacosanoyl-CoA => TG(22:0/22:0/a-25:0) + Coenzyme A
DG(22:0/22:0/0:0) + Isododecanoyl-CoA => TG(22:0/22:0/i-12:0) + Coenzyme A
DG(22:0/22:0/0:0) + Isotridecanoyl-CoA => TG(22:0/22:0/i-13:0) + Coenzyme A
DG(22:0/22:0/0:0) + Isotetradecanoyl-CoA => TG(22:0/22:0/i-14:0) + Coenzyme A
DG(22:0/22:0/0:0) + Isopentadecanoyl-CoA => TG(22:0/22:0/i-15:0) + Coenzyme A
DG(22:0/22:0/0:0) + Isohexadecanoyl-CoA => TG(22:0/22:0/i-16:0) + Coenzyme A
DG(22:0/22:0/0:0) + Isoheptadecanoyl-CoA => TG(22:0/22:0/i-17:0) + Coenzyme A
DG(22:0/22:0/0:0) + Isooctadecanoyl-CoA => TG(22:0/22:0/i-18:0) + Coenzyme A
DG(22:0/22:0/0:0) + Isononadecanoyl-CoA => TG(22:0/22:0/i-19:0) + Coenzyme A
DG(22:0/22:0/0:0) + Isoeicosanoyl-CoA => TG(22:0/22:0/i-20:0) + Coenzyme A
DG(22:0/22:0/0:0) + Isoheneicosanoyl-CoA => TG(22:0/22:0/i-21:0) + Coenzyme A
DG(22:0/22:0/0:0) + Isodocosanoyl-CoA => TG(22:0/22:0/i-22:0) + Coenzyme A
DG(22:0/22:0/0:0) + Isotetracosanoyl-CoA => TG(22:0/22:0/i-24:0) + Coenzyme A
DG(22:0/22:1(13Z)/0:0) + Eicosadienoyl-CoA => TG(22:0/22:1(13Z)/20:2(11Z,14Z)) + Coenzyme A
DG(22:0/22:1(13Z)/0:0) + Dihomo-γ-Linolenoyl-CoA => TG(22:0/22:1(13Z)/20:3(8Z,11Z,14Z)) + Coenzyme A
DG(22:0/22:2(13Z,16Z)/0:0) + Eicosadienoyl-CoA => TG(22:0/22:2(13Z,16Z)/20:2(11Z,14Z)) + Coenzyme A
DG(22:0/22:2(13Z,16Z)/0:0) + Dihomo-γ-Linolenoyl-CoA => TG(22:0/22:2(13Z,16Z)/20:3(8Z,11Z,14Z)) + Coenzyme A
DG(22:0/22:4(7Z,10Z,13Z,16Z)/0:0) + Eicosadienoyl-CoA => TG(22:0/22:4(7Z,10Z,13Z,16Z)/20:2(11Z,14Z)) + Coenzyme A
DG(22:0/22:4(7Z,10Z,13Z,16Z)/0:0) + Dihomo-γ-Linolenoyl-CoA => TG(22:0/22:4(7Z,10Z,13Z,16Z)/20:3(8Z,11Z,14Z)) + Coenzyme A
DG(22:0/22:5(4Z,7Z,10Z,13Z,16Z)/0:0) + Eicosadienoyl-CoA => TG(22:0/22:5(4Z,7Z,10Z,13Z,16Z)/20:2(11Z,14Z)) + Coenzyme A
DG(22:0/22:5(4Z,7Z,10Z,13Z,16Z)/0:0) + Dihomo-γ-Linolenoyl-CoA => TG(22:0/22:5(4Z,7Z,10Z,13Z,16Z)/20:3(8Z,11Z,14Z)) + Coenzyme A
DG(22:0/22:5(7Z,10Z,13Z,16Z,19Z)/0:0) + Eicosadienoyl-CoA => TG(22:0/22:5(7Z,10Z,13Z,16Z,19Z)/20:2(11Z,14Z)) + Coenzyme A
DG(22:0/22:5(7Z,10Z,13Z,16Z,19Z)/0:0) + Dihomo-γ-Linolenoyl-CoA => TG(22:0/22:5(7Z,10Z,13Z,16Z,19Z)/20:3(8Z,11Z,14Z)) + Coenzyme A
DG(22:0/22:6(4Z,7Z,10Z,13Z,16Z,19Z)/0:0) + Eicosadienoyl-CoA => TG(22:0/22:6(4Z,7Z,10Z,13Z,16Z,19Z)/20:2(11Z,14Z)) + Coenzyme A
DG(22:0/22:6(4Z,7Z,10Z,13Z,16Z,19Z)/0:0) + Dihomo-γ-Linolenoyl-CoA => TG(22:0/22:6(4Z,7Z,10Z,13Z,16Z,19Z)/20:3(8Z,11Z,14Z)) + Coenzyme A
DG(22:0/24:0/0:0) + Eicosadienoyl-CoA => TG(22:0/24:0/20:2(11Z,14Z)) + Coenzyme A
DG(22:0/24:0/0:0) + Dihomo-γ-Linolenoyl-CoA => TG(22:0/24:0/20:3(8Z,11Z,14Z)) + Coenzyme A
DG(22:0/24:1(15Z)/0:0) + Eicosadienoyl-CoA => TG(22:0/24:1(15Z)/20:2(11Z,14Z)) + Coenzyme A
DG(22:0/24:1(15Z)/0:0) + Dihomo-γ-Linolenoyl-CoA => TG(22:0/24:1(15Z)/20:3(8Z,11Z,14Z)) + Coenzyme A